sma_target_model_sco_complete (kaist-sbml/gem): Ether lipid metabolism
Organism: an organism or community that the file does not name
5 reactions and 21 genes.

1. Plasmenylethanolamine ethanolamine phosphohydrolase
   phosphoethanolamine + 1-Alkenyl-2-acylglycerol + H+ ⇌ H2O + O-1-Alk-1-enyl-2-acyl-sn-glycero-3-phosphoethanolamine  (cytoplasm)
   Genes: SAP1_RS09095 or SAP1_RS30845

2. plasmenylethanolamine 2-acylhydrolase
   1-(1-Alkenyl)-sn-glycero-3-phosphoethanolamine + Fatty ⇌ O-1-Alk-1-enyl-2-acyl-sn-glycero-3-phosphoethanolamine + H2O  (cytoplasm)
   Genes: SAP1_RS29895 or SAP1_RS05900 or SAP1_RS17315 or SAP1_RS36460 or SAP1_RS11110 or SAP1_RS35725 or SAP1_RS20135 or SAP1_RS10390 or SAP1_RS37660 or SAP1_RS32870 or SAP1_RS10980 or SAP1_RS08710 or SAP1_RS18205 or SAP1_RS33890 or SAP1_RS26820

3. 1-Alkyl-2-acetyl-sn-glycero-3-phosphocholine acetohydrolase
   1-Organyl-2-lyso-sn-glycero-3-phosphocholine + H+ + Acetate ⇌ 2-Acetyl-1-alkyl-sn-glycero-3-phosphocholine + H2O  (cytoplasm)
   Genes: SAP1_RS02885 or SAP1_RS04580

4. 1-Alkyl-2-acyl-sn-glycero-3-phosphate phosphohydrolase
   H2O + 2-Acyl-1-alkyl-sn-glycero-3-phosphate ⇌ 1-alkyl-2-acylglycerol + Phosphate  (cytoplasm)
   Genes: SAP1_RS09945 or SAP1_RS38560

5. plasmanylcholine 2-acylhydrolase
   Fatty + 1-Organyl-2-lyso-sn-glycero-3-phosphocholine ⇌ H2O + 1-Radyl-2-acyl-sn-glycero-3-phosphocholine  (cytoplasm)
   Genes: SAP1_RS29895 or SAP1_RS05900 or SAP1_RS17315 or SAP1_RS36460 or SAP1_RS11110 or SAP1_RS35725 or SAP1_RS20135 or SAP1_RS10390 or SAP1_RS37660 or SAP1_RS32870 or SAP1_RS10980 or SAP1_RS08710 or SAP1_RS18205 or SAP1_RS33890 or SAP1_RS26820